Cardiolipin Biosynthesis CL(i-14:0/15:0/i-18:0/24:0) (SMP0312356)

Organism: Mus musculus
Category: Metabolite Pathway / Metabolic

Summary
Cardiolipin (CL) is an important component of the inner mitochondrial membrane where it constitutes about 20% of the total lipid composition. It is essential for the optimal function of numerous enzymes that are involved in mitochondrial energy metabolism (Wikipedia). Cardiolipin biosynthesis occurs mainly in the mitochondria, but there also exists an alternative synthesis route for CDP-diacylglycerol that takes place in the endoplasmic reticulum. This second route may supplement this pathway. All membrane-localized enzymes are coloured dark green in the image. First, dihydroxyacetone phosphate (or glycerone phosphate) from glycolysis is used by the cytosolic enzyme glycerol-3-phosphate dehydrogenase [NAD(+)] to synthesize sn-glycerol 3-phosphate. Second, the mitochondrial outer membrane enzyme glycerol-3-phosphate acyltransferase esterifies an acyl-group to the sn-1 position of sn-glycerol 3-phosphate to form 1-acyl-sn-glycerol 3-phosphate (lysophosphatidic acid or LPA). Third, the enzyme 1-acyl-sn-glycerol-3-phosphate acyltransferase converts LPA into phosphatidic acid (PA or 1,2-diacyl-sn-glycerol 3-phosphate) by esterifying an acyl-group to the sn-2 position of the glycerol backbone. PA is then transferred to the inner mitochondrial membrane to continue cardiolipin synthesis. Fourth, magnesium-dependent phosphatidate cytidylyltransferase catalyzes the conversion of PA into CDP-diacylglycerol. Fifth, CDP-diacylglycerol--glycerol-3-phosphate 3-phosphatidyltransferase synthesizes phosphatidylglycerophosphate (PGP). Sixth, phosphatidylglycerophosphatase and protein-tyrosine phosphatase dephosphorylates PGP to form phosphatidylglycerol (PG). Last, cardiolipin synthase catalyzes the synthesis of cardiolipin by transferring a phosphatidyl group from a second CDP-diacylglycerol to PG. It requires a divalent metal cation cofactor.

Reactions among these elements
1. Dihydroxyacetone phosphate + NADH => Glycerol 3-phosphate + NAD; catalyst: Glycerol-3-phosphate dehydrogenase [NAD(+)], cytoplasmic (Gpd1)
2. Isotetradecanoyl-CoA + Glycerol 3-phosphate => Coenzyme A + LysoPA(i-14:0/0:0); catalyst: Glycerol-3-phosphate acyltransferase

Proteins
Glycerol-3-phosphate dehydrogenase [NAD(+)], cytoplasmic (Gpd1, P13707); Glycerol-3-phosphate dehydrogenase [NAD(+)], cytoplasmic (Gpd1, Q5DTS5); 1-Acyl-sn-glycerol-3-phosphate acyltransferase epsilon (Agpat5, Q9D1E8); 1-acyl-sn-glycerol-3-phosphate acyltransferase epsilon (Agpat5, Q8CGN6); Phosphatidate cytidylyltransferase 2 (Cds2, Q99L43); Phosphatidate cytidylyltransferase 2 (Cds2, Q6NSU1); CDP-diacylglycerol--glycerol-3-phosphate 3-phosphatidyltransferase, mitochondrial (Pgs1, Q8BHF7); CDP-diacylglycerol--glycerol-3-phosphate 3-phosphatidyltransferase, mitochondrial (Pgs1, Q8R4R7); Phosphatidylglycerophosphatase and protein-tyrosine phosphatase 1 (Ptpmt1, Q66GT5); Phosphatidylglycerophosphatase and protein-tyrosine phosphatase 1 (Ptpmt1, Q9D622); Glycerol-3-phosphate acyltransferase; Cardiolipin synthase

Genes in the diagram
Gpam, Crls1

Metabolites
Coenzyme A; Cytidine monophosphate; Cytidine triphosphate; Dihydroxyacetone phosphate; Glycerol 3-phosphate; Hydrogen Ion; Isotetradecanoyl-CoA; LysoPA(i-14:0/0:0); NAD; NADH; Pentadecanoyl-CoA; PG(16:0/16:0); Phosphate; Pyrophosphate; Water

References
PMID 3027100, PMID 3755721, PMID 3015943, PMID 1721057, PMID 16682971, PMID 16141072